One subsystem of PS_utrecht_gapfilled_RCH2-oxoglutarate (NJPBioInfoProjects/bf768_final_project_psimiae_database), a genome-scale metabolic model of an organism or community that the file does not name: 13 reactions and 9 genes.
The model file names no subsystems; reactions are grouped by the subsystem or pathway that their identifiers have in BiGG, VMH, KEGG or MetaCyc, so a group may be only a fragment of its pathway.

1. Ethanol:NAD+ oxidoreductase, EC 1.1.1.71, 1.1.1.1
   NAD + Ethanol <=> NADH + H+ + Acetaldehyde  (cytosol)
   Genes: PS417_17420 and PS417_00270 and PS417_13380 and PS417_25740 and PS417_06905 and PS417_18270 and PS417_15850 and PS417_10880 and PS417_10340
   Rhea 25293; KEGG R00754; MetaNetX MNXR95725

2. D-glucose-6-phosphate aldose-ketose-isomerase, EC 5.3.1.9
   D-glucose-6-phosphate => D-fructose-6-phosphate  (cytosol)
   KEGG R00771; MetaNetX MNXR138699

3. D-glyceraldehyde-3-phosphate aldose-ketose-isomerase, EC 5.3.1.1
   Glycerone-phosphate => Glyceraldehyde3-phosphate  (cytosol)
   Rhea 18588; KEGG R01015; MetaNetX MNXR104918

4. D-Glyceraldehyde-3-phosphate:NAD+ oxidoreductase(phosphorylating), EC 1.2.1.12, 1.2.1.59
   Phosphate + NAD + Glyceraldehyde3-phosphate => NADH + H+ + 1,3-Bisphospho-D-glycerate  (cytosol)
   Rhea 10303; KEGG R01061; MetaNetX MNXR100040

5. ATP:3-phospho-D-glycerate 1-phosphotransferase, EC 2.7.2.3
   ADP + 1,3-Bisphospho-D-glycerate => 3-Phosphoglycerate + ATP  (cytosol)
   Rhea 14804; KEGG R01512; MetaNetX MNXR102538, MNXR141087

6. 2-Phospho-D-glycerate 2,3-phosphomutase, EC 5.4.2.11, 5.4.2.12, 5.4.2.1
   3-Phosphoglycerate => 2-Phospho-D-glycerate  (cytosol)
   Rhea 15904; KEGG R01518; MetaNetX MNXR102547, MNXR133115

7. 2-phospho-D-glycerate hydro-lyase (phosphoenolpyruvate-forming), EC 4.2.1.11
   2-Phospho-D-glycerate => Phosphoenolpyruvate + H2O  (cytosol)
   Rhea 10167; KEGG R00658; MetaNetX MNXR97932

8. ATP:pyruvate 2-O-phosphotransferase, EC 2.7.1.40
   ADP + Phosphoenolpyruvate + H+ => Pyruvate + ATP  (cytosol)
   Rhea 18160; KEGG R00200; MetaNetX MNXR103371

9. (S)-Lactate:NAD+ oxidoreductase, EC 1.1.1.27
   Pyruvate + NADH + H+ => L-Lactate + NAD  (cytosol)
   Rhea 23447; KEGG R00703; MetaNetX MNXR101040

10. D-glyceraldehyde-3-phosphate:ferredoxin oxidoreductase, EC 1.2.7.5, 1.2.7.6
   3 H+ + Reducedferredoxin + 3-Phosphoglycerate => Glyceraldehyde3-phosphate + Oxidizedferredoxin + H2O  (cytosol)
   KEGG R07159; MetaNetX MNXR110858, MNXR142248

11. fructose 6-phosphate aldolase
   Glyceraldehyde3-phosphate + Glycerone => D-fructose-6-phosphate  (cytosol)
   MetaNetX MNXR138326

12. Acetate:CoA ligase (ADP-forming), EC 6.2.1.13
   Phosphate + Acetyl-CoA + ADP => Acetate + CoA + ATP  (cytosol)
   Rhea 15084; KEGG R00229; MetaNetX MNXR106436

13. alpha-D-Glucose 1-phosphate 1,6-phosphomutase, EC 5.4.2.2, 5.4.2.5
   D-glucose-6-phosphate => Glucose-1-phosphate  (cytosol)
   Rhea 23539; KEGG R00959, R08639; MetaNetX MNXR102548, MNXR102528

Subsystem: Glycolysis / Gluconeogenesis